One subsystem of EMBL GEMs Staphylococcus warneri SG1, a genome-scale metabolic model of Staphylococcus warneri SG1: 3 reactions and 3 genes.
The model file names no subsystems; reactions are grouped by the subsystem or pathway that their identifiers have in BiGG, VMH, KEGG or MetaCyc, so a group may be only a fragment of its pathway.

- ATP + Deoxyadenosine => ADP + DAMP + H+ in the cytosol. Deoxyadenosine kinase (EC 2.7.1.76), encoded by WP_002465571.1.
- ATP + Deoxyguanosine => ADP + DGMP + H+ in the cytosol. Deoxyguanosine kinase (EC 2.7.1.113, 2.7.1.145, 2.7.1.74), encoded by WP_002465565.1.
- ATP + IDP => ADP + ITP in the cytosol. Nucleoside diphosphate kinase  ATPIDP (EC 2.7.4.6), encoded by ndk [WP_002451137_1].

Genes: WP_002465571.1, WP_002465565.1, ndk

Subsystem: Purine metabolism